gluconeogenesis III in an organism or community that the file does not name
Subsystem of C_symbiosum (DriesClose/Validation-PaRMMoSaHN), a genome-scale metabolic model of an organism or community that the file does not name. It holds 18 reactions and 10 genes.

1. 2-phospho-D-glycerate hydro-lyase (phosphoenolpyruvate-forming) (rxn00459_c0), EC 4.2.1.11
   2-Phospho-D-glycerate <-> H2O + Phosphoenolpyruvate  (cytosol)
   Genes: NOEMGP_00515

2. D-Fructose-1,6-bisphosphate 1-phosphohydrolase (rxn00549_c0), EC 3.1.3.11
   H2O + D-fructose-1,6-bisphosphate -> Phosphate + D-fructose-6-phosphate  (cytosol)
   Genes: NOEMGP_01475 or NOEMGP_08360

3. D-glucose-6-phosphate aldose-ketose-isomerase (rxn00558_c0), EC 5.3.1.9
   D-glucose-6-phosphate <-> D-fructose-6-phosphate  (cytosol)
   Genes: NOEMGP_13320

4. beta-D-Glucose 6-phosphate ketol-isomerase (rxn02380_c0), EC 5.3.1.9
   beta-D-Glucose 6-phosphate <-> D-fructose-6-phosphate  (cytosol)
   Genes: NOEMGP_13320

5. D-fructose-1,6-bisphosphate D-glyceraldehyde-3-phosphate-lyase (glycerone-phosphate-forming) (rxn00786_c0), EC 4.1.2.13, 4.1.2.7
   D-fructose-1,6-bisphosphate <-> Glycerone-phosphate + Glyceraldehyde3-phosphate  (cytosol)
   Genes: NOEMGP_08645 or NOEMGP_14735

6. D-glyceraldehyde-3-phosphate aldose-ketose-isomerase (rxn00747_c0), EC 5.3.1.1
   Glyceraldehyde3-phosphate <-> Glycerone-phosphate  (cytosol)
   Genes: NOEMGP_21560

7. Sedoheptulose 1,7-bisphosphate D-glyceraldehyde-3-phosphate-lyase (rxn01334_c0), EC 4.1.2.13, 4.1.2.7
   Sedoheptulose 1,7-bisphosphate <-> Glycerone-phosphate + D-Erythrose4-phosphate  (cytosol)
   Genes: NOEMGP_08645 or NOEMGP_14735

8. D-Fructose 1-phosphate D-glyceraldehyde-3-phosphate-lyase (rxn01870_c0), EC 4.1.2.13, 4.1.2.7
   D-fructose-1-phosphate <-> Glycerone-phosphate + D-Glyceraldehyde  (cytosol)
   Genes: NOEMGP_08645 or NOEMGP_14735

9. beta-D-fructose-1,6-bisphosphate D-glyceraldehyde-3-phosphate-lyase (glycerone-phosphate-forming) (rxn15116_c0), EC 4.1.2.13, 4.1.2.7
   1,6-di-O-phosphonato-beta-D-fructofuranose <-> Glycerone-phosphate + Glyceraldehyde3-phosphate  (cytosol)
   Genes: NOEMGP_08645 or NOEMGP_14735

10. D-Glyceraldehyde-3-phosphate:NAD+ oxidoreductase(phosphorylating) (rxn00781_c0), EC 1.2.1.12
   Phosphate + NAD + Glyceraldehyde3-phosphate <-> H+ + NADH + 1,3-Bisphospho-D-glycerate  (cytosol)
   Genes: NOEMGP_21550

11. ATP:3-phospho-D-glycerate 1-phosphotransferase (rxn01100_c0), EC 2.7.2.3
   3-Phosphoglycerate + ATP <-> ADP + 1,3-Bisphospho-D-glycerate  (cytosol)
   Genes: NOEMGP_21555

12. 2,3-bisphospho-D-glycerate 2-phosphohydrolase (rxn01104_c0), EC 5.4.2.11, 3.1.3.13
   H2O + DPG -> Phosphate + 2 H+ + 3-Phosphoglycerate  (cytosol)

13. 2-Phospho-D-glycerate 2,3-phosphomutase (rxn01106_c0), EC 5.4.2.12
   2-Phospho-D-glycerate <-> 3-Phosphoglycerate  (cytosol)
   Genes: NOEMGP_21575

14. alpha-D-Glucose 6-phosphate ketol-isomerase (rxn01977_c0), EC 5.3.1.9
   D-glucose-6-phosphate <-> beta-D-Glucose 6-phosphate  (cytosol)
   Genes: NOEMGP_13320

15. 3-Phospho-D-erythronate hydro-lyase (rxn02936_c0), EC 4.2.1.11
   3-Phospho-D-erythronate <-> H2O + Phosphoenol-4-deoxy-3-tetrulosonate  (cytosol)
   Genes: NOEMGP_00515

16. alpha-D-Glucose 6-phosphate ketol-isomerase (rxn15364_c0), EC 5.3.1.9
   6-O-phosphonato-alpha-D-glucopyranose <-> 6-O-phosphonato-beta-D-fructofuranose  (cytosol)
   Genes: NOEMGP_13320

17. beta-D-Fructose 1,6-bisphosphate 1-phosphohydrolase (rxn15494_c0), EC 3.1.3.11
   H2O + 1,6-di-O-phosphonato-beta-D-fructofuranose -> Phosphate + 6-O-phosphonato-beta-D-fructofuranose  (cytosol)
   Genes: NOEMGP_01475 or NOEMGP_08360

18. Fructose-bisphosphatase (rxn33589_c0), EC 3.1.3.11
   H2O + 1,6-di-O-phosphonato-beta-D-fructofuranose -> Phosphate + D-fructose-6-phosphate  (cytosol)
   Genes: NOEMGP_01475 or NOEMGP_08360